AGORA2 Streptococcus agalactiae CCUG 38383: Folate metabolism
Organism: Streptococcus agalactiae CCUG 38383
22 reactions and 14 genes.

1. 4-amino-4-deoxychorismate synthase (ADCS), EC 2.6.1.85
   chorismate + L-glutamine => 4-amino-4-deoxychorismate + L-glutamate  (cytosol)
   Genes: 1154815.3.1627_21.peg or 1154815.3.940_22.peg

2. 4-aminobenzoate synthase (ADCL), EC 4.1.3.38
   4-amino-4-deoxychorismate => 4-Aminobenzoate + H+ + Pyruvate  (cytosol)
   Genes: 1154815.3.940_22.peg

3. dihydropteroate synthase (DHPS), EC 2.5.1.15
   2-Amino-4-hydroxy-6-hydroxymethyl-7,8-dihydropteridine + 4-Aminobenzoate => Dihydropteroate + H2O  (cytosol)
   Genes: SAG0066_03545

4. dihydrofolate synthase (DHFS), EC 6.3.2.12
   ATP + Dihydropteroate + L-glutamate => ADP + 7,8-Dihydrofolate + H+ + phosphate  (cytosol)
   Genes: 1154815.3.1161_11_19.peg

5. dihydrofolate reductase (DHFOR2), EC 1.5.1.3
   7,8-Dihydrofolate + NADP+ <=> Folate + NADPH  (cytosol)
   Genes: SAG0066_03380

6. Dihydrofolate Reductase (DHFR), EC 1.5.1.3
   7,8-Dihydrofolate + H+ + NADPH <=> NADP+ + 5,6,7,8-Tetrahydrofolate  (cytosol)
   Genes: 1154815.3.1349_12.peg

7. TetrahydrofolateL-glutamate gamma-ligase (ADP-forming) (FPGS_tm), EC 6.3.2.17
   ATP + L-glutamate + 5,6,7,8-Tetrahydrofolate => ADP + H+ + phosphate + Tetrahydrofolyl-[Glu](2)  (cytosol)
   Genes: 1154815.3.1161_11_19.peg

8. Formate-Tetrahydrofolate Ligase (FTHFL), EC 6.3.2.17
   ATP + Formate + 5,6,7,8-Tetrahydrofolate => 10-Formyltetrahydrofolate + ADP + phosphate  (cytosol)
   Genes: SAG0066_03830

9. Folylpolyglutamate Synthetase (10Fthf) (FPGS7), EC 6.3.2.17
   10-Formyltetrahydrofolate + ATP + 4 L-glutamate => 10-formyltetrahydrofolate-[Glu](5) + ADP + 3 H2O + H+ + phosphate  (cytosol)
   Genes: SAG0066_03535 and SAG0066_03535

10. Methenyltetrahydrofolate Cyclohydrolase (MTHFC), EC 3.5.4.9
   H2O + 5,10-Methenyltetrahydrofolate <=> 10-Formyltetrahydrofolate + H+  (cytosol)
   Genes: SAG0066_03830

11. dihydropteroate synthase (FOLD3), EC 2.5.1.15
   2-Amino-4-hydroxy-6-hydroxymethyl-7,8-dihydropteridine diphosphate + 4-Aminobenzoate => Dihydropteroate + Diphosphate  (cytosol)
   Genes: 1154815.3.1163.peg

12. Meso-diaminopimelate D-dehydrogenase (DAPMDH), EC 1.4.1.16
   meso-2,6-Diaminoheptanedioate + H2O + NADP+ <=> H+ + L-2-Amino-6-oxopimelate + NADPH + Ammonium  (cytosol)

13. Dihydroneopterin triphosphate pyrophosphatase (DNTPPA), EC 3.6.1.-
   7,8-dihydroneopterin 3-triphosphate(4-) + H2O => Dihydroneopterin monophosphate + H+ + Diphosphate  (cytosol)

14. Dihydroneopterin monophosphate dephosphorylase (DNMPPA), EC 3.6.1.-
   Dihydroneopterin monophosphate + H2O => Dihydroneopterin + phosphate  (cytosol)

15. dihydroneopterin aldolase (DHNPA), EC 4.1.2.25
   Dihydroneopterin => 2-Amino-4-hydroxy-6-hydroxymethyl-7,8-dihydropteridine + glycolaldehyde  (cytosol)
   Genes: 1154815.3.1164_7.peg

16. 2-amino-4-hydroxy-6-hydroxymethyldihydropteridine diphosphokinase (HPPK), EC 2.7.6.3
   2-Amino-4-hydroxy-6-hydroxymethyl-7,8-dihydropteridine + ATP => 2-Amino-4-hydroxy-6-hydroxymethyl-7,8-dihydropteridine diphosphate + AMP + H+  (cytosol)
   Genes: 1154815.3.1165.peg

17. 5-Formethyltetrahydrofolate Cyclo-Ligase (FTHFCL), EC 6.3.3.2
   5-formyltetrahydrofolate(2-) + ATP => ADP + 5,10-Methenyltetrahydrofolate + phosphate  (cytosol)
   Genes: SAG0066_10205

18. methylenetetrahydrofolate reductase NADPH2 (METFR), EC 1.5.1.20
   5-Methyltetrahydrofolate + NADP+ <=> 2 H+ + 5,10-Methylenetetrahydrofolate + NADPH  (cytosol)
   Genes: SAG0066_03085

19. GTP 7, 8-8, 9-Dihydrolase (r0120), EC 3.5.4.16
   GTP + H2O => Formamidopyrimidine nucleoside triphosphate  (cytosol)
   Genes: SAG0066_03540

20. Formamidopyrimidine Nucleoside Triphosphate 7, 8-8, 9-Dihydrolase (r0775), EC 3.5.4.16
   Formamidopyrimidine nucleoside triphosphate + H2O => 2,5-Diaminopyrimidine nucleoside triphosphate + Formate + H+  (cytosol)
   Genes: SAG0066_03540

21. GTP 7, 8-8, 9-Dihydrolase (r0777), EC 3.5.4.16
   2,5-Diaminopyrimidine nucleoside triphosphate => 2,5-Diamino-6-(5-triphosphoryl-3,4-trihydroxy-2-oxopentyl)- amino-4-oxopyrimidine  (cytosol)
   Genes: SAG0066_03540

22. 2-Amino-4-Hydroxy-6- (Erythro-1, 2, 3-Trihydroxypropyl) Dihydropteridine Triphosphate 7, 8-8, 9-Dihydrolase (r0708), EC 3.5.4.16
   7,8-dihydroneopterin 3-triphosphate(4-) + H2O => 2,5-Diamino-6-(5-triphosphoryl-3,4-trihydroxy-2-oxopentyl)- amino-4-oxopyrimidine  (cytosol)
   Genes: SAG0066_03540